One subsystem of reduced_model_S29 (LewisLabUCSD/iCHO3K), a genome-scale metabolic model of an organism or community that the file does not name: 6 reactions and 19 genes.

- 17 l-argininium(1+) + 16 l-aspartate(1-) + 801 atp c10h12n5o13p3 + 5 l-asparagine + 1068 h2o + 19 l-glutamine + 30 l-glutamate(1-) + 23 l-alanine + 10 l-proline + 4 l-methionine + 6 l-histidine + 16 l-serine + 11 glycine + 12 l-threonine + 41 l-leucine + 22 l-lysinium(1+) + 8 l-phenylalanine + 5 l-tryptophan + 7 l-tyrosine + 15 l-valine -> 801 phosphate + 801 adp c10h12n5o10p2 + apoa1 in the cytosol. Apo-Ai Protein Assembly, encoded by Bmp1 or Apoa1.
- 3 l-alanine + 3 glycine + l-asparagine + 348 h2o + 13 l-aspartate(1-) + 9 l-glutamate(1-) + l-argininium(1+) + 5 l-proline + 348 atp c10h12n5o13p3 + 3 l-glutamine + 3 l-serine + l-threonine + l-cysteine + 5 l-methionine + 3 l-phenylalanine + 4 l-tyrosine + 8 l-isoleucine + 10 l-leucine + 7 l-lysinium(1+) + 6 l-valine + l-histidine -> 261 adp c10h12n5o10p2 + 261 phosphate + 87 amp c10h12n5o7p + 87 diphosphate + mitoapo-acp in the mitochondrion. Acp Protein Assembly, encoded by Ndufab1.
- 27 l-argininium(1+) + 45 l-aspartate(1-) + 2792 atp c10h12n5o13p3 + 34 l-asparagine + 2792 h2o + 17 l-glutamine + 42 l-glutamate(1-) + 61 l-alanine + 32 l-proline + 10 l-methionine + 19 l-histidine + 41 l-serine + 52 glycine + 30 l-threonine + 40 l-cysteine + 15 l-isoleucine + 65 l-leucine + 58 l-lysinium(1+) + 28 l-phenylalanine + 8 l-tryptophan + 26 l-tyrosine + 48 l-valine -> 698 amp c10h12n5o7p + 698 diphosphate + 2094 phosphate + 2094 adp c10h12n5o10p2 + apotransferin in the cytosol. T9 Protein Assembly, encoded by Tfrc.
- 12 l-argininium(1+) + 26 l-aspartate(1-) + 1400 atp c10h12n5o13p3 + 12 l-asparagine + 1400 h2o + 14 l-glutamine + 15 l-glutamate(1-) + 22 l-alanine + 15 l-proline + 8 l-methionine + 9 l-histidine + 31 l-serine + 18 glycine + 25 l-threonine + 6 l-cysteine + 12 l-isoleucine + 39 l-leucine + 18 l-lysinium(1+) + 20 l-phenylalanine + 7 l-tryptophan + 13 l-tyrosine + 28 l-valine -> 350 amp c10h12n5o7p + 350 diphosphate + 1050 phosphate + 1050 adp c10h12n5o10p2 + primed glycogenin (glycogenin-8[1,4-glc]) in the cytosol. Glycogenin Protein Assembly, encoded by Gyg1.
- 0.0024 1-alkyl 2-acylglycerol 3-phosphocholine + 0.005 chsterol c + 0.19 Diacylglycerol + 0.0014 lysophosphatidylethanolamine + 0.0016 1-phosphatidyl-1d-myo-inositol(1-) + 0.0092 phosphatidylcholine + 0.0034 phosphatidylethanolamine + 0.0002 phosphatidylserine + 0.0004 sphingomyelin betaine + 0.34 cholesterol ester + 0.44 triacylglycerol-ld-pool + 0.0006 lysophosphatidylcholine + 0.005 r total 2 position + 0.0008 1-alkenyl 2-acylglycerol 3-phosphoethanolamine plasmalogen -> lipid-droplet in the cytosol. Lipid droplet formation, encoded by Plin3 or Fitm1 or Plin2 or Plin4 or Plin1 or Bscl2 or Cidea or Fitm2.
- lipid-droplet -> 0.0024 1-alkyl 2-acylglycerol 3-phosphocholine + 0.005 chsterol c + 0.19 Diacylglycerol + 0.0014 lysophosphatidylethanolamine + 0.0016 1-phosphatidyl-1d-myo-inositol(1-) + 0.0092 phosphatidylcholine + 0.0034 phosphatidylethanolamine + 0.0002 phosphatidylserine + 0.0004 sphingomyelin betaine + 0.34 cholesterol ester + 0.44 triacylglycerol-ld-pool + 0.0006 lysophosphatidylcholine + 0.005 r total 2 position + 0.0008 1-alkenyl 2-acylglycerol 3-phosphoethanolamine plasmalogen in the cytosol. Lipid droplet degradation, encoded by Prkaca or Prkacb or Fabp4 or Ppp1ca or Ppp1cc or Ppp1cb.

Genes: Bmp1, Apoa1, Plin3, Fitm1, Plin2, Plin4, Plin1, Bscl2, Cidea, Fitm2, Prkaca, Prkacb, Fabp4, Ppp1ca, Ppp1cc, Ppp1cb, Ndufab1, Tfrc, Gyg1

Subsystem: PROTEIN ASSEMBLY